Methylglyoxal metabolism in Saccharomyces cerevisiae S288C
Subsystem of Model Exported from COBRA Toolbox (hongzhonglu/yeast_GEM_multi_omics_analysis), a genome-scale metabolic model of Saccharomyces cerevisiae S288C. It holds 6 reactions and 6 genes.

1. Putative aryl-alcohol dehydrogenase AAD3 (EC 1.1.1.-)
   NAD + 3-chlorobenzyl alcohol ⇌ H+ + NADH + 3-chlorobenzaldehyde  (cytoplasm)
   Genes: AAD3 or AAD4 or AAD10 or AAD14 or AAD15 or YPL088W
   Note: added after new annotation (PR #142)

2. Putative aryl-alcohol dehydrogenase AAD3 (EC 1.1.1.-)
   NAD + 3-hydroxybenzyl alcohol ⇌ H+ + NADH + 3-hydroxybenzaldehyde  (cytoplasm)
   Genes: AAD3 or AAD4 or AAD10 or AAD14 or AAD15 or YPL088W
   Note: added after new annotation (PR #142)

3. Putative aryl-alcohol dehydrogenase AAD3 (EC 1.1.1.-)
   NAD + 3-methylbenzyl alcohol ⇌ H+ + NADH + 3-methylbenzaldehyde  (cytoplasm)
   Genes: AAD3 or AAD4 or AAD10 or AAD14 or AAD15 or YPL088W
   Note: added after new annotation (PR #142)

4. Putative aryl-alcohol dehydrogenase AAD3 (EC 1.1.1.-)
   NAD + 4-isopropylbenzyl alcohol ⇌ H+ + NADH + p-cumic aldehyde  (cytoplasm)
   Genes: AAD3 or AAD4 or AAD10 or AAD14 or AAD15 or YPL088W
   Note: added after new annotation (PR #142)

5. Putative aryl-alcohol dehydrogenase AAD3 (EC 1.1.1.-)
   NAD + 4-methylbenzyl alcohol ⇌ H+ + NADH + 4-methylbenzaldehyde  (cytoplasm)
   Genes: AAD3 or AAD4 or AAD10 or AAD14 or AAD15 or YPL088W
   Note: added after new annotation (PR #142)

6. Benzyl alcohol:NAD+ oxidoreductase
   NAD + benzyl alcohol ⇌ H+ + NADH + benzaldehyde  (cytoplasm)
   Genes: AAD3 or AAD4 or AAD10 or AAD14 or AAD15 or YPL088W
   Note: added after new annotation (PR #142)

Genes: AAD3, AAD4, AAD10, AAD14, AAD15, YPL088W